One subsystem of Bacillota (hariszaf/metabolic_toy_model), a genome-scale metabolic model of an organism or community that the file does not name: 5 reactions and 4 genes.
The model file names no subsystems; reactions are grouped by the subsystem or pathway that their identifiers have in BiGG, VMH, KEGG or MetaCyc, so a group may be only a fragment of its pathway.

- S-Adenosyl-L-methionine + GTP + A(H2) ⇌ L-Methionine + H+ + 5'-Deoxyadenosine + an oxidized electron carrier + (8S)-3',8-cyclo-7,8-dihydroguanosine 5'-triphosphate in the cytosol. rxn45425_c0 (EC 4.1.99.22), encoded by ENSB:r3PgrpOdN1hbOxq.
- H2O + (8S)-3',8-cyclo-7,8-dihydroguanosine 5'-triphosphate ⇌ PPi + 8-amino-2,12,12-trihydroxy-4,4a,5a,6,9,10,11,11a,12,12a-decahydro-[1,3,2]dioxaphosphinino[4',5':5,6]pyrano[3,2-g]pteridine 2-oxide in the cytosol. rxn45996_c0 (EC 4.6.1.17), encoded by ENSB:BvBZGiTkbt3ee5y.
- H2O + 8-amino-2,12,12-trihydroxy-4,4a,5a,6,9,10,11,11a,12,12a-decahydro-[1,3,2]dioxaphosphinino[4',5':5,6]pyrano[3,2-g]pteridine 2-oxide + 2 Thiocarboxylated-MPT-synthases ⇌ 4 H+ + Molybdopterin + 2 C-terminal Gly-Gly residue in the cytosol. rxn41896_c0 (EC 2.8.1.12), encoded by ENSB:TA56qjZW0uU52Bu.
- Molybdopterin + 2 MPT-Synthases [c0] → H2O + 8-amino-2,12,12-trihydroxy-4,4a,5a,6,9,10,11,11a,12,12a-decahydro-[1,3,2]dioxaphosphinino[4',5':5,6]pyrano[3,2-g]pteridine 2-oxide + 2 Thiocarboxylated-MPT-synthases in the cytosol. thiocarboxylated molybdopterin synthase:cyclic pyranopterin monophosphate sulfurtransferase (EC 2.8.1.12), encoded by ENSB:TA56qjZW0uU52Bu.
- H+ + Molybdate + 5'-O-{[({[(5aR,8R,9aR)-2-amino-4-oxo-6-sulfanyl-7-sulfido-3,5,5a,8,9a,10-hexahydro-4H-pyrano[3,2-g]pteridin-8-yl]methoxy}phosphinato)oxy]phosphinato}adenosine → H2O + AMP + Mo-molybdopterin in the cytosol. adenylyl-molybdopterin:molybdate molybdate transferase (AMP-forming) (EC 2.10.1.1), encoded by ENSB:pvF2ChPbdfCAIAi.

Subsystem: molybdenum cofactor biosynthesis